Cardiolipin Biosynthesis CL(i-14:0/a-15:0/i-19:0/a-25:0)[rac] (SMP0545578)

Organism: Bos taurus
Category: Metabolite Pathway / Metabolic
Propagated by homology from SMP0365433

Summary
Cardiolipin (CL) is an important component of the inner mitochondrial membrane where it constitutes about 20% of the total lipid composition. It is essential for the optimal function of numerous enzymes that are involved in mitochondrial energy metabolism (Wikipedia). Cardiolipin biosynthesis occurs mainly in the mitochondria, but there also exists an alternative synthesis route for CDP-diacylglycerol that takes place in the endoplasmic reticulum. This second route may supplement this pathway. All membrane-localized enzymes are coloured dark green in the image. First, dihydroxyacetone phosphate (or glycerone phosphate) from glycolysis is used by the cytosolic enzyme glycerol-3-phosphate dehydrogenase [NAD(+)] to synthesize sn-glycerol 3-phosphate. Second, the mitochondrial outer membrane enzyme glycerol-3-phosphate acyltransferase esterifies an acyl-group to the sn-1 position of sn-glycerol 3-phosphate to form 1-acyl-sn-glycerol 3-phosphate (lysophosphatidic acid or LPA). Third, the enzyme 1-acyl-sn-glycerol-3-phosphate acyltransferase converts LPA into phosphatidic acid (PA or 1,2-diacyl-sn-glycerol 3-phosphate) by esterifying an acyl-group to the sn-2 position of the glycerol backbone. PA is then transferred to the inner mitochondrial membrane to continue cardiolipin synthesis. Fourth, magnesium-dependent phosphatidate cytidylyltransferase catalyzes the conversion of PA into CDP-diacylglycerol. Fifth, CDP-diacylglycerol--glycerol-3-phosphate 3-phosphatidyltransferase synthesizes phosphatidylglycerophosphate (PGP). Sixth, phosphatidylglycerophosphatase and protein-tyrosine phosphatase dephosphorylates PGP to form phosphatidylglycerol (PG). Last, cardiolipin synthase catalyzes the synthesis of cardiolipin by transferring a phosphatidyl group from a second CDP-diacylglycerol to PG. It requires a divalent metal cation cofactor.

Reactions among these elements
1. Dihydroxyacetone phosphate + NADH => Glycerol 3-phosphate + NAD; enzyme: Glycerol-3-phosphate dehydrogenase [NAD(+)], cytoplasmic (GPD1)
2. Isotetradecanoyl-CoA + Glycerol 3-phosphate => Coenzyme A + LysoPA(i-14:0/0:0); enzyme: Glycerol-3-phosphate acyltransferase
3. LysoPA(i-14:0/0:0) + Anteisopentadecanoyl-CoA => PA(i-14:0/a-15:0) + Coenzyme A; enzyme: 1-Acyl-sn-glycerol-3-phosphate acyltransferase epsilon
4. Cytidine triphosphate + PA(i-14:0/a-15:0) => Pyrophosphate + CDP-DG(i-14:0/a-15:0); enzyme: Phosphatidate cytidylyltransferase 2
5. CDP-DG(i-14:0/a-15:0) + Glycerol 3-phosphate => PGP(i-14:0/a-15:0) + Cytidine monophosphate; enzyme: CDP-diacylglycerol--glycerol-3-phosphate 3-phosphatidyltransferase, mitochondrial

Proteins
Glycerol-3-phosphate dehydrogenase [NAD(+)], cytoplasmic (GPD1, Q5EA88); Glycerol-3-phosphate dehydrogenase [NAD(+)], cytoplasmic (GPD1, Q2HJE6); Phosphatidate cytidylyltransferase 2 (CDS2, A0JNC1); CDP-diacylglycerol--glycerol-3-phosphate 3-phosphatidyltransferase, mitochondrial (PGS1, Q2KJ28); Glycerol-3-phosphate acyltransferase; 1-Acyl-sn-glycerol-3-phosphate acyltransferase epsilon; Phosphatidylglycerophosphatase and protein-tyrosine phosphatase 1; Cardiolipin synthase

Genes in the diagram
GPAM, AGPAT4, PTPMT1, CRLS1

Metabolites
Anteisopentadecanoyl-CoA; CDP-DG(i-14:0/a-15:0); CDP-DG(i-19:0/a-25:0); Coenzyme A; Cytidine monophosphate; Cytidine triphosphate; Dihydroxyacetone phosphate; Glycerol 3-phosphate; Hydrogen Ion; Isotetradecanoyl-CoA; LysoPA(i-14:0/0:0); NAD; NADH; PA(i-14:0/a-15:0); PG(16:0/16:0); PGP(i-14:0/a-15:0); Phosphate; Pyrophosphate; Water

References
PMID 16305752, PMID 16276094, PMID 19393038